Phenylalanine, tyrosine and tryptophan biosynthesis in Chlamydia trachomatis
Subsystem of 813.94 (emmamglass/PATHGENN), a genome-scale metabolic model of Chlamydia trachomatis. It holds 13 reactions and 12 genes.
The model file names no subsystems; reactions are grouped by the subsystem or pathway that their identifiers have in BiGG, VMH, KEGG or MetaCyc, so a group may be only a fragment of its pathway.
The model names genes by KEGG entries, such as ctrd:SOTOND1_00174. These are probably homologs, not this organism's own genes.

- Indoleglycerol phosphate ⇌ indol + Glyceraldehyde3-phosphate in the cytosol. (1S,2R)-1-C-(Indol-3-Yl)Glycerol 3-Phosphate D-Glyceraldehyde-3-Phosphate-Lyase (EC 4.1.2.8, 4.2.1.20), encoded by ctrd:SOTOND1_00174 or ctr:CT_170.
- L-Serine + indol → L-Tryptophan + H2O in the cytosol. L-Serine hydro-lyase (adding indoleglycerol-phosphate) (EC 4.2.1.122, 4.2.1.20), encoded by ctrd:SOTOND1_00174 or ctr:CT_170.
- Shikimate + NADP ⇌ NADPH + H+ + 3-Dehydroshikimate in the cytosol. Shikimate 5-Dehydrogenase (EC 1.1.1.25, 1.1.1.282), encoded by ctr:CT_370 or ptp:RCA23_c30470.
- 5-Dehydroquinate ⇌ 3-Dehydroshikimate + H2O in the cytosol. 3-DEHYDROQUINATE-DEHYDRATASE-RXN (EC 4.2.1.10), encoded by ctr:CT_370.
- ATP + Shikimate ⇌ 3-phosphoshikimate + ADP + H+ in the cytosol. ATP:shikimate 3-phosphotransferase (EC 2.7.1.71), encoded by ctr:CT_367.
- Phosphoenolpyruvate + 3-phosphoshikimate → Phosphate + 5-O--1-Carboxyvinyl-3-phosphoshikimate in the cytosol. 3-Phosphoshikimate 1-Carboxyvinyltransferase (EC 2.5.1.19), encoded by ctr:CT_366.
- 5-O--1-Carboxyvinyl-3-phosphoshikimate → Chorismate + Phosphate in the cytosol. Chorismate Synthase (EC 4.2.3.5), encoded by ctrd:SOTOND1_00389.
- Pretyrosine + H+ → H2O + CO2 + L-Phenylalanine in the cytosol. L-Arogenate hydro-lyase (decarboxylating) (EC 4.2.1.51, 4.2.1.91), encoded by kgy:EHF36_17235.
- Prephenate + H+ → H2O + CO2 + Phenylpyruvate in the cytosol. Prephenate Dehydratase (EC 4.2.1.51, 4.2.1.91), encoded by kgy:EHF36_17235.
- Anthranilate + PRPP → N-5-phosphoribosyl-anthranilate + PPi + H+ in the cytosol. ANPRT (EC 2.4.2.18), encoded by daa:AKL17_1428.
- N-5-phosphoribosyl-anthranilate ⇌ 1-(2-carboxyphenylamino)-1-deoxyribulose 5-phosphate in the cytosol. Pra Isomerase (EC 5.3.1.24), encoded by cca:CCA_00565.
- D-Erythrose4-phosphate + H2O + Phosphoenolpyruvate → DAHP + Phosphate in the cytosol. Dahpsyn-Rxn.N (EC 2.5.1.54, 4.1.2.15), encoded by ctr:CT_382.
- DAHP → Phosphate + 5-Dehydroquinate in the cytosol. 3-Dehydroquinate-Synthase-Rxn.D (EC 4.2.3.4), encoded by ctr:CT_369.

Genes: ctrd:SOTOND1_00174, ctr:CT_170, ctrd:SOTOND1_00389, ctr:CT_370, ptp:RCA23_c30470, ctr:CT_367, kgy:EHF36_17235, daa:AKL17_1428, ctr:CT_382, ctr:CT_369, ctr:CT_366, cca:CCA_00565